RNA degradation - Streptomyces noursei ATCC 11455
KEGG pathway snr03018
Organism: Streptomyces noursei ATCC 11455 (Prokaryotes > Bacteria > Actinomycetota > Streptomyces)
Derived from the reference map by orthology, which does not show that the pathway is active here.
Class: Genetic Information Processing > Folding, sorting and degradation

## Genes
SNOUR_27335: ribonuclease, Rne/Rng family [K08300; EC 3.1.26.12]
eno1 (SNOUR_24895): Enolase 1 [K01689; EC 4.2.1.11]
pnp (SNOUR_13115): Polyribonucleotide nucleotidyltransferase [K00962; EC 2.7.7.8]
SNOUR_12705: RecQ family ATP-dependent DNA helicase [K03654; EC 5.6.2.4]
SNOUR_23900: ATP-dependent DNA helicase [K03654; EC 5.6.2.4]
rho (SNOUR_14825): transcription termination factor Rho [K03628]
SNOUR_13075: Putative ribonuclease J [K12574; EC 3.1.-.-]
dnaK (SNOUR_04505): Chaperone protein DnaK [K04043]
dnaK1 (SNOUR_22025): Chaperone protein dnaK1 [K04043]
groL2 (SNOUR_18020): 60 kDa chaperonin 2 [K04077; EC 5.6.1.7]
groL1 (SNOUR_23510): 60 kDa chaperonin 1 [K04077; EC 5.6.1.7]
ppk (SNOUR_18285): Polyphosphate kinase [K00937; EC 2.7.4.1]
SNOUR_21145: polynucleotide adenylyltransferase [K00974; EC 2.7.7.72, 3.1.3.-, 3.1.4.-]
